filtered-Reactions.tbl (DriesClose/Validation-PaRMMoSaHN): 10-cis-heptadecenoyl-CoA degradation (yeast)
Organism: an organism or community that the file does not name
5 reactions and 1 gene.

1. acyl-CoA oxidase (octadecanoyl-CoA), peroxisomal (rxn09475_c0), EC 1.3.3.6
   H+ + O2 + strcoa -> H2O2 + (2E)-Octadecenoyl-CoA  (cytosol)
   Genes: KMAKEL_15255

2. acyl-CoA oxidase (hexadecanoyl-CoA), peroxisomal (rxn09476_c0), EC 1.3.3.6
   O2 + Palmitoyl-CoA -> H2O2 + (2E)-Hexadecenoyl-CoA  (cytosol)
   Genes: KMAKEL_15255

3. acyl-CoA oxidase (rxn09477_c0), EC 1.3.3.6
   O2 + Myristoyl-CoA -> H2O2 + (2E)-Tetradecenoyl-CoA  (cytosol)
   Genes: KMAKEL_15255

4. acyl-CoA oxidase (dodecanoyl-CoA), peroxisomal (rxn09478_c0), EC 1.3.3.6
   O2 + Lauroyl-CoA -> H2O2 + (2E)-Dodecenoyl-CoA  (cytosol)
   Genes: KMAKEL_15255

5. acyl-CoA oxidase (decanoyl-CoA), peroxisomal (rxn09479_c0), EC 1.3.3.6
   O2 + Decanoyl-CoA -> H2O2 + (2E)-Decenoyl-CoA  (cytosol)
   Genes: KMAKEL_15255